One subsystem of Lactobacillus amylovorus CAG:719 (Tjmoutinho/Lactobacillus), a genome-scale metabolic model of Lactobacillus amylovorus CAG:719: 4 reactions and 4 genes.
The model file names no subsystems; reactions are grouped by the subsystem or pathway that their identifiers have in BiGG, VMH, KEGG or MetaCyc, so a group may be only a fragment of its pathway.

reaction | equation | compartment | EC | gene rule | PMID
L-tyrosine carboxy-lyase (tyramine-forming) | H+ + L-Tyrosine => CO2 + Tyramine | cytosol | 4.1.1.25, 4.1.1.28 | 1263084_._3_._peg_._218 | -
3,4-Dihydroxy-L-phenylalanine carboxy-lyase | H+ + L-Dopa <=> CO2 + Dopamine | cytosol | 4.1.1.25, 4.1.1.28 | 1263084_._3_._peg_._218 | -
4-Hydroxyphenylpyruvate:oxygen oxidoreductase (decarboxylating) | O2 + 2 p-hydroxyphenylpyruvate <=> 2 CO2 + 2 4-Hydroxyphenylacetate | cytosol | 1.2.3.13 | 1263084_._3_._peg_._1408 | -
3,4-Dihydroxyphenylethyleneglycol:NAD+ oxidoreductase | NAD + 3,4-Dihydroxyphenylethyleneglycol <=> NADH + H+ + 3,4-Dihydroxymandelaldehyde | cytosol | 1.1.1.1 | 1263084_._3_._peg_._1092 or 1263084_._3_._peg_._1691 | -

Subsystem: Tyrosine metabolism